Lipid Metabolism in an organism or community that the file does not name
Subsystem of SRR9220405.asm1 (Gibbons-Lab/2021_microbiome_course_data), a genome-scale metabolic model of an organism or community that the file does not name. It holds 8 reactions and 7 genes.
The model file names no subsystems; reactions are grouped by the subsystem or pathway that their identifiers have in BiGG, VMH, KEGG or MetaCyc, so a group may be only a fragment of its pathway.

1. Alkaline phosphatase
   Dihydroxyacetone phosphate + H2O => Dihydroxyacetone + Phosphate  (cytosol)
   Genes: k141_175_111

2. Glycerate kinase
   ATP + (R)-Glycerate => 3-Phospho-D-glycerate + ADP + H+  (cytosol)
   Genes: k141_108_3 or k141_184_109

3. Glycerophosphodiester phosphodiesterase (Glycerophosphocholine)
   Sn-Glycero-3-phosphocholine + H2O => Choline + Glycerol 3-phosphate + H+  (extracellular space)
   Genes: k141_176_174 or k141_78_105

4. Glycerophosphodiester phosphodiesterase (Glycerophosphoethanolamine)
   Glycerophosphoglycerol + H2O => Glycerol 3-phosphate + Glycerol + H+  (extracellular space)
   Genes: k141_176_174 or k141_78_105

5. Glycerophosphodiester phosphodiesterase (Glycerophosphoserine)
   Glycerophosphoserine + H2O => Glycerol 3-phosphate + H+ + L-Serine  (extracellular space)
   Genes: k141_176_174 or k141_78_105

6. Glycerophosphodiester phosphodiesterase (Glycerophosphoglycerol)
   Glycerophosphoglycerol [extracellular space] + H2O [cytosol] => Glycerol 3-phosphate [cytosol] + Glycerol [cytosol] + H+ [cytosol]
   Genes: k141_176_174 or k141_78_105

7. Glycerol kinase (reversible)
   ATP + Glycerol => ADP + Glycerol 3-phosphate + H+  (cytosol)
   Genes: k141_121_93

8. NAD diphosphatase, peroxisomal
   H2O + NAD+ <=> AMP + NMN + 2 H+  (cytosol)
   Genes: k141_110_88

Genes: k141_175_111, k141_108_3, k141_184_109, k141_121_93, k141_176_174, k141_78_105, k141_110_88